Threonine and Lysine Metabolism in an organism or community that the file does not name
Subsystem of 262 (emmaatlls/git_repository_emma), a genome-scale metabolic model of an organism or community that the file does not name. It holds 16 reactions and 20 genes.
The model file names no subsystems; reactions are grouped by the subsystem or pathway that their identifiers have in BiGG, VMH, KEGG or MetaCyc, so a group may be only a fragment of its pathway.

- L-Aspartate + ATP <-> 4-Phospho-L-aspartate + ADP in the cytosol. Aspartate kinase (EC 2.7.2.4), encoded by HEJEAJ_00498 or HEJEAJ_00606 or HEJEAJ_01080.
- L-Aspartate 4-semialdehyde + NADP+ + Phosphate <-> 4-Phospho-L-aspartate + H+ + NADPH in the cytosol. Aspartate-semialdehyde dehydrogenase (EC 1.2.1.11), encoded by HEJEAJ_01918.
- L-Allo-threonine + NADP+ <-> L-2-Amino-3-oxobutanoate + H+ + NADPH in the cytosol. L-allo-threonine dehydrogenase (EC 1.1.1.381), encoded by HEJEAJ_03078 or HEJEAJ_03656.
- L-Homoserine + NADP+ <-> L-Aspartate 4-semialdehyde + H+ + NADPH in the cytosol. Homoserine dehydrogenase (NADPH) (EC 1.1.1.3), encoded by HEJEAJ_00498 or HEJEAJ_01080.
- L-Aspartate 4-semialdehyde + Pyruvate -> 2,3-Dihydrodipicolinate + 2 H2O + H+ in the cytosol. Dihydrodipicolinate synthase, encoded by HEJEAJ_01981.
- 2,3-Dihydrodipicolinate + H+ + NADPH -> NADP+ + 2,3,4,5-Tetrahydrodipicolinate in the cytosol. Dihydrodipicolinate reductase (NADPH) (EC 1.3.1.26), encoded by HEJEAJ_01377.
- H2O + Succinyl-CoA + 2,3,4,5-Tetrahydrodipicolinate -> CoA + N-Succinyl-2-L-amino-6-oxoheptanedioate in the cytosol. Tetrahydrodipicolinate succinylase (EC 2.3.1.117), encoded by HEJEAJ_00789.
- 2-Oxoglutarate + N-Succinyl-LL-2,6-diaminoheptanedioate <-> L-Glutamate + N-Succinyl-2-L-amino-6-oxoheptanedioate in the cytosol. Succinyldiaminopimelate transaminase (EC 2.6.1.17), encoded by HEJEAJ_00267 or HEJEAJ_00707 or HEJEAJ_01587 or HEJEAJ_02717.
- ATP + L-Homoserine -> ADP + H+ + O-Phospho-L-homoserine in the cytosol. Homoserine kinase (EC 2.7.1.39), encoded by HEJEAJ_01081.
- H2O + O-Phospho-L-homoserine -> Phosphate + L-Threonine in the cytosol. Threonine synthase (EC 4.2.3.1), encoded by HEJEAJ_01082.
- L-Threonine -> Acetaldehyde + Glycine in the cytosol. Threonine aldolase (EC 4.1.2.48, 4.1.2.5), encoded by HEJEAJ_00307 or HEJEAJ_02608.
- H2O + N-Succinyl-LL-2,6-diaminoheptanedioate -> LL-2,6-Diaminoheptanedioate + Succinate in the cytosol. Succinyl-diaminopimelate desuccinylase (EC 3.5.1.18), encoded by HEJEAJ_00791.
- LL-2,6-Diaminoheptanedioate <-> Meso-2,6-Diaminoheptanedioate in the cytosol. Diaminopimelate epimerase (EC 5.1.1.7), encoded by HEJEAJ_00146.
- Meso-2,6-Diaminoheptanedioate + H+ -> CO2 + L-Lysine in the cytosol. Diaminopimelate decarboxylase (EC 4.1.1.20), encoded by HEJEAJ_00606.
- H+ + L-Lysine -> 1,5-Diaminopentane + CO2 in the cytosol. Lysine decarboxylase (EC 4.1.1.18), encoded by HEJEAJ_01288.
- L-Allo-threonine -> Acetaldehyde + Glycine in the cytosol. L-allo-Threonine Aldolase, encoded by HEJEAJ_02608.